Path2Models BMID000000142278: Sulfur metabolism
Organism: Amphibacillus xylanus (strain ATCC 51415 / DSM 6626 / JCM 7361 / LMG 17667 / NBRC 15112 / Ep01)
3 reactions and 3 genes.
The model assigns no subsystems; reactions are grouped by the KEGG pathway of their KEGG reaction, so a group may be only a fragment of its pathway. Arrows are two-way because the pipeline did not curate directions.

1. O3-acetyl-L-serine:hydrogen-sulfide 2-amino-2-carboxyethyltransferase (MNXR30965_i), EC 2.5.1.47, 2.5.1.49, 2.5.1.65, 4.2.99.8
   acetate + L-cysteine zwitterion ⇌ O-acetyl-L-serine zwitterion + hydrogen sulfide  (intracellular)
   Genes: AXY_00860
   KEGG R00897

2. acetyl-CoA:L-serine O-acetyltransferase (MNXR4808_i), EC 2.3.1.30
   CoA + O-acetyl-L-serine zwitterion ⇌ acetyl-CoA(4-) + L-serine  (intracellular)
   Genes: AXY_01010
   KEGG R00586

3. Succinyl-CoA:L-homoserine O-succinyltransferase (MNXR3051_i), EC 2.3.1.46
   CoA + O-succinyl-L-homoserinate(1-) ⇌ L-homoserine zwitterion + succinyl-CoA(5-)  (intracellular)
   Genes: AXY_16750
   KEGG R01777